One subsystem of FNEB6-bin-2_model_KBase_model (celawson87/reverseEcology), a genome-scale metabolic model of an organism or community that the file does not name: 10 reactions and 9 genes.
The model file names no subsystems; reactions are grouped by the subsystem or pathway that their identifiers have in BiGG, VMH, KEGG or MetaCyc, so a group may be only a fragment of its pathway.

1. (S)-malate:NAD+ oxidoreductase, EC 1.1.1.299, 1.1.1.37
   NAD + L-Malate <=> NADH + Oxaloacetate + H+  (cytosol_0)
   Genes: ((FNEB6-bin-2.genome.CDS.2675)) or ((FNEB6-bin-2.genome.CDS.2675))

2. acetyl CoA oxaloacetate C acetyltransferase thioester hydrolysing, EC 2.3.3.1, 2.3.3.16, 2.3.3.3
   H2O + Acetyl-CoA + Oxaloacetate => CoA + H+ + Citrate  (cytosol_0)
   Genes: ((FNEB6-bin-2.genome.CDS.2477)) or ((FNEB6-bin-2.genome.CDS.3566))

3. citrate hydro lyase cis aconitate forming, EC 4.2.1.3, 4.2.1.4
   Citrate <=> H2O + cis-Aconitate  (cytosol_0)
   Genes: FNEB6-bin-2.genome.CDS.3451

4. isocitrate hydro lyase cis aconitate forming, EC 4.2.1.3
   Isocitrate <=> H2O + cis-Aconitate  (cytosol_0)
   Genes: FNEB6-bin-2.genome.CDS.3451

5. Succinate:CoA ligase (ADP-forming), EC 6.2.1.5
   ATP + CoA + Succinate <=> ADP + Phosphate + Succinyl-CoA  (cytosol_0)
   Genes: (FNEB6-bin-2.genome.CDS.2668) and (FNEB6-bin-2.genome.CDS.2669)

6. S malate hydro lyase fumarate forming, EC 4.2.1.2
   L-Malate <=> H2O + Fumarate  (cytosol_0)
   Genes: FNEB6-bin-2.genome.CDS.2570

7. Isocitrate:NADP+ oxidoreductase (decarboxylating), EC 1.1.1.42
   NADP + Isocitrate <=> NADPH + H+ + Oxalosuccinate  (cytosol_0)
   Genes: FNEB6-bin-2.genome.CDS.2676

8. oxalosuccinate carboxy lyase 2 oxoglutarate forming, EC 1.1.1.42, 4.1.1.-
   H+ + Oxalosuccinate => CO2 + 2-Oxoglutarate  (cytosol_0)
   Genes: FNEB6-bin-2.genome.CDS.2676

9. 2-Oxoglutarate:Thiamin diphosphate 2-oxidoreductase(decarboxylating, EC 1.2.4.2
   2-Oxoglutarate + TPP + H+ => CO2 + 3-Carboxy-1-hydroxypropyl-ThPP  (cytosol_0)
   Genes: FNEB6-bin-2.genome.CDS.2455

10. 3-Carboxy-1-hydroxypropyl-ThPP:lipoamde, EC 1.2.4.2
   Lipoamide + 3-Carboxy-1-hydroxypropyl-ThPP <=> TPP + S-Succinyldihydrolipoamide  (cytosol_0)
   Genes: FNEB6-bin-2.genome.CDS.2455

Genes: FNEB6-bin-2.genome.CDS.2676, FNEB6-bin-2.genome.CDS.2455, FNEB6-bin-2.genome.CDS.2675, FNEB6-bin-2.genome.CDS.2668, FNEB6-bin-2.genome.CDS.2669, FNEB6-bin-2.genome.CDS.2570, FNEB6-bin-2.genome.CDS.3451, FNEB6-bin-2.genome.CDS.2477, FNEB6-bin-2.genome.CDS.3566

Subsystem: Citrate cycle (TCA cycle)